Vitamin b6 metabolism in Saccharomyces cerevisiae S288C
Subsystem of Model Exported from COBRA Toolbox (hongzhonglu/yeast_GEM_multi_omics_analysis), a genome-scale metabolic model of Saccharomyces cerevisiae S288C. It holds 5 reactions and 1 gene.

1. pyridoxamine 5'-phosphate oxidase (r_0954)
   H2O + oxygen + pyridoxamine 5'-phosphate → ammonium + hydrogen peroxide + pyridoxal 5'-phosphate  (cytoplasm)
   Genes: PDX3 [YBR035C]

2. pyridoxine 5'-phosphate oxidase (r_0955)
   oxygen + pyridoxine 5'-phosphate → hydrogen peroxide + pyridoxal 5'-phosphate  (cytoplasm)
   Genes: PDX3 [YBR035C]
   Note: rxnDirection curated (PR #227)

3. pyridoxine oxidase (r_0956)
   oxygen + pyridoxine → hydrogen peroxide + pyridoxal  (cytoplasm)
   Genes: PDX3 [YBR035C]

4. pyridoxal oxidase (r_0953)
   ammonium + 2 H2O + 0.5 oxygen + pyridoxal → 2 hydrogen peroxide + pyridoxamine  (cytoplasm)
   Genes: PDX3 [YBR035C]

5. pyridoxamine phosphatase (r_2027)
   H2O + pyridoxamine 5'-phosphate → phosphate + pyridoxamine  (cytoplasm)